One subsystem of blankName (saracardoso/Metabolic_Models), a genome-scale metabolic model of Homo sapiens: 19 reactions and 11 genes.

1. MAR03301, EC 1.3.3.6
   linoleoyl-CoA + O2 => H2O2 + trans,cis,cis-2,9,12-octadecatrienoyl-CoA  (peroxisome)
   Genes: ACOX3 or ACOX1
   Evidence: PMID 8973539, 10407780, 11356167

2. MAR03302, EC 4.2.1.17
   H2O + trans,cis,cis-2,9,12-octadecatrienoyl-CoA => (3S)-3-hydroxylinoleoyl-CoA  (peroxisome)
   Genes: HADHA and EHHADH and ECI1 and ECI2
   Evidence: PMID 9920399, 10407780, 7923814, 9568246

3. MAR03304, EC 1.1.1.35, 1.1.1.211
   (3S)-3-hydroxylinoleoyl-CoA + NAD+ => 3-oxolinoleoyl-CoA + H+ + NADH  (peroxisome)
   Genes: ACAA1 and EHHADH and HSD17B4
   Evidence: PMID 7846063

4. MAR03305, EC 2.3.1.16
   3-oxolinoleoyl-CoA + CoA => acetyl-CoA + cis,cis-palmito-7,10-dienoyl-CoA  (peroxisome)
   Genes: ACAA1 and MYO5B
   Evidence: PMID 10407780, 9920399, 7923814, 9568246

5. MAR03306, EC 1.3.3.6
   cis,cis-palmito-7,10-dienoyl-CoA + O2 => H2O2 + trans,cis,cis-2,7,10-hexadecatrienoyl-CoA  (peroxisome)
   Genes: ACOX3 or ACOX1
   Evidence: PMID 8973539, 10407780, 11356167

6. MAR03307, EC 4.2.1.17
   H2O + trans,cis,cis-2,7,10-hexadecatrienoyl-CoA => (3S)-3-hydroxy-cis,cis-palmito-7,10-dienoyl-CoA  (peroxisome)
   Genes: HADHA and EHHADH and ECI1 and ECI2
   Evidence: PMID 9920399, 9568246, 7923814, 10407780, 7775433, 10407780

7. MAR03309, EC 1.1.1.35, 1.1.1.211
   (3S)-3-hydroxy-cis,cis-palmito-7,10-dienoyl-CoA + NAD+ => 3-oxo-cis,cis-7,10-hexadecadienoyl-CoA + H+ + NADH  (peroxisome)
   Genes: ACAA1 and EHHADH and HSD17B4
   Evidence: PMID 10407780, 7775433

8. MAR03310, EC 2.3.1.16
   3-oxo-cis,cis-7,10-hexadecadienoyl-CoA + CoA => acetyl-CoA + cis,cis-myristo-5,8-dienoyl-CoA  (peroxisome)
   Genes: ACAA1 and MYO5B
   Evidence: PMID 10407780, 9568246, 7923814, 9920399, 7775433, 10407780

9. MAR03311, EC 1.3.3.6
   cis,cis-myristo-5,8-dienoyl-CoA + O2 => H2O2 + trans-2-cis,cis-5,8-tetradecatrienoyl-CoA  (peroxisome)
   Genes: ACOX3 or ACOX1
   Evidence: PMID 8973539, 10407780, 11356167

10. MAR03312, EC 4.2.1.17
   H2O + trans-2-cis,cis-5,8-tetradecatrienoyl-CoA => 3(S)-hydroxy-(5Z,8Z)-tetradecadienoyl-CoA  (peroxisome)
   Genes: HADHA and EHHADH and ECI1 and ECI2
   Evidence: PMID 9920399, 10407780, 7923814, 9568246

11. MAR03314, EC 1.1.1.35, 1.1.1.211
   3(S)-hydroxy-(5Z,8Z)-tetradecadienoyl-CoA + NAD+ => 3-oxo-cis,cis-5,8-tetradecadienoyl-CoA + H+ + NADH  (peroxisome)
   Genes: ACAA1 and EHHADH and HSD17B4
   Evidence: PMID 11451959

12. MAR03315, EC 2.3.1.16
   3-oxo-cis,cis-5,8-tetradecadienoyl-CoA + CoA => acetyl-CoA + cis,cis-3,6-dodecadienoyl-CoA  (peroxisome)
   Genes: ACAA1 and MYO5B
   Evidence: PMID 10407780, 9920399, 7923814, 9568246

13. MAR03316, EC 5.3.3.8
   cis,cis-3,6-dodecadienoyl-CoA => trans,cis-lauro-2,6-dienoyl-CoA  (peroxisome)
   Genes: HADHA and EHHADH and ECI1 and ECI2
   Evidence: PMID 10407780

14. MAR03317, EC 4.2.1.17
   H2O + trans,cis-lauro-2,6-dienoyl-CoA => (3S)-3-hydroxydodec-cis-6-enoyl-CoA  (peroxisome)
   Genes: HADHA and EHHADH and ECI1 and ECI2
   Evidence: PMID 9920399, 10407780, 7923814, 9568246

15. MAR03319, EC 1.1.1.35, 1.1.1.211
   (3S)-3-hydroxydodec-cis-6-enoyl-CoA + NAD+ => 3-oxolaur-6-cis-enoyl-CoA + H+ + NADH  (peroxisome)
   Genes: ACAA1 and EHHADH and HSD17B4

16. MAR03320, EC 2.3.1.16
   3-oxolaur-6-cis-enoyl-CoA + CoA => 4-cis-decenoyl-CoA + acetyl-CoA  (peroxisome)
   Genes: ACAA1 and MYO5B
   Evidence: PMID 7923814, 9920399, 10407780, 9568246

17. MAR03321, EC 1.3.3.6
   4-cis-decenoyl-CoA => 2-trans-4-cis-decadienoyl-CoA + 2 H+  (peroxisome)
   Genes: ACOX3 or ACOX1
   Evidence: PMID 8973539, 10407780, 11356167

18. MAR03322, EC 1.3.1.34
   2-trans-4-cis-decadienoyl-CoA + H+ + NADH => NAD+ + trans-3-decenoyl-CoA  (peroxisome)
   Genes: DECR1 or DECR2
   Evidence: PMID 7775433, 11356164

19. MAR03323, EC 5.3.3.8
   (2E)-decenoyl-CoA <=> trans-3-decenoyl-CoA  (peroxisome)
   Genes: HADHA and EHHADH and ECI1 and ECI2

Genes: ACOX3, ACOX1, HADHA, EHHADH, ECI1, ECI2, ACAA1, HSD17B4, MYO5B, DECR1, DECR2

Subsystem: Beta oxidation of di-unsaturated fatty acids (n-6) (peroxisomal)